bin59.fa_assembly.RAST.mdl (vicru93/Community-scale-metabolic-modelling-in-AD): Fructose and mannose metabolism
Organism: an organism or community that the file does not name
4 reactions and 5 genes.
The model file names no subsystems; reactions are grouped by the subsystem or pathway that their identifiers have in BiGG, VMH, KEGG or MetaCyc, so a group may be only a fragment of its pathway.

1. D-Fructose 1-phosphate D-glyceraldehyde-3-phosphate-lyase (rxn01870_c0), EC 4.1.2.13
   D-fructose-1-phosphate ⇌ Glycerone-phosphate + D-Glyceraldehyde  (cytosol)
   Genes: bin59.fa_assembly.RAST.CDS.727 and bin59.fa_assembly.RAST.CDS.727_mRNA
   Rhea 30852, 30854; KEGG R02568; MetaNetX MNXR140842, MNXR99460

2. D-Mannose 6-phosphate 1,6-phosphomutase (rxn01329_c0), EC 5.4.2.8
   D-mannose-6-phosphate ⇌ D-Mannose1-phosphate  (cytosol)
   Genes: bin59.fa_assembly.RAST.CDS.796 and bin59.fa_assembly.RAST.CDS.796_mRNA
   Rhea 11143; KEGG R01818; MetaNetX MNXR138640, MNXR101729

3. GTP:alpha-D-mannose-1-phosphate guanylyltransferase (rxn00641_c0), EC 2.7.7.13
   GTP + D-Mannose1-phosphate → PPi + GDP-mannose  (cytosol)
   Genes: bin59.fa_assembly.RAST.CDS.363
   Rhea 15232; KEGG R00885; MetaNetX MNXR138572, MNXR101375

4. GDP:D-mannose-1-phosphate guanylyltransferase (rxn00640_c0), EC 2.7.7.22
   GDP + D-Mannose1-phosphate → Phosphate + GDP-mannose  (cytosol)
   Genes: bin59.fa_assembly.RAST.CDS.363
   Rhea 12908; KEGG R00883; MetaNetX MNXR138573, MNXR101376

Genes: bin59.fa_assembly.RAST.CDS.363, bin59.fa_assembly.RAST.CDS.727, bin59.fa_assembly.RAST.CDS.727_mRNA, bin59.fa_assembly.RAST.CDS.796, bin59.fa_assembly.RAST.CDS.796_mRNA